Path2Models BMID000000140653: Retinol metabolism
Organism: Shigella flexneri 2a str. 301
2 reactions and 1 gene.
The model assigns no subsystems; reactions are grouped by the KEGG pathway of their KEGG reaction, so a group may be only a fragment of its pathway. Arrows are two-way because the pipeline did not curate directions.

1. retinol:NAD+ oxidoreductase (MNXR4592_i), EC 1.1.1.1, 1.1.1.105
   H(+) + NADH(2-) + retinal <=> all-trans-retinol + NAD(+)  (intracellular)
   Genes: adhP [SF1747]

2. retinol: NADP+ oxidoreductase (MNXR4593_i), EC 1.1.1.-, 1.1.1.105, 1.1.1.300
   H(+) + retinal + NADPH <=> all-trans-retinol + NADP(+)  (intracellular)
   Genes: adhP [SF1747]